AGORA2 Streptococcus agalactiae GB00891, a genome-scale metabolic model of Streptococcus agalactiae GB00891: subsystems with one or two reactions

Benzoate degradation
1. 4-oxalocrotonate tautomerase (2HMCOXT), EC 5.3.2.6
   2-Hydroxymuconate ⇌ 4-Oxalocrotonate  (cytosol)
   Genes: SAG0347_RS112245

Zeatin biosynthesis
1. 2-Isopentenyl-diphosphate:ATP delta2-isopentenyltransferase (2IPDPIPT)
   ATP + Dimethylallyl diphosphate + H+ ⇌ Isopentenyladenosine-5-triphosphate + Diphosphate  (cytosol)
   Genes: SAG0347_RS112075 or folP [WP_000690157.1]
2. 2-Isopentenyl-diphosphate:ADP delta2-isopentenyltransferase (IPDPIPT)
   ADP + Dimethylallyl diphosphate + H+ ⇌ Isopnetenyladenosine-5-diphosphate + Diphosphate  (cytosol)
   Genes: folP [WP_000690157.1] or SAG0347_RS112075

Toluene degradation
1. (3S)-3-Hydroxyacyl-CoA:NAD+ oxidoreductase (3HACOAOR)
   (Hydroxymethylphenyl)succinyl-CoA + NAD+ ⇌ Benzoylsuccinyl-CoA + H+ + NADH  (cytosol)
   Genes: SAG0347_RS116320
2. 4-Carboxymethyl-4-methylbut-2-en-1,4-olide methylmutase (CMMBMM)
   4-Methylmuconolactone ⇌ 3-Methylmuconolactone  (cytosol)
   Genes: WP_001182532.1

Carbon fixation pathways in prokaryotes
1. 3-Hydroxypropionyl-CoA hydro-lyase (3HPCOAHL)
   3-hydroxypropanoyl-CoA(4-) ⇌ H2O + acryloyl-CoA(4-)  (cytosol)
   Genes: WP_000667370.1

Aminobenzoate degradation
1. 4-Nitrophenyl phosphate phosphohydrolase (4NTPPH2), EC 3.1.3.1, 3.1.3.2, 3.1.3.41
   4-nitrophenyl phosphate(2-) + H2O → H+ + phosphate + 4-Hydroxynitrobenzene, p-Nitrophenol  (cytosol)
   Genes: WP_000721266.1

Plant polysaccharide degradation
1. UDP-apiose:apigenin 7-O-beta-D-glucoside 2-O-beta-D-apiofuranosyltransferase (ABGAFT)
   Apigenin 7-O-beta-D-glucoside + UDP-apiose ⇌ Apigenin 7-O-[beta-D-apiosyl-(1->2)-beta-D-glucoside] + H+ + UDP  (cytosol)
   Genes: SAG0347_RS115550
2. Digalacturonate hydrolase (DGNTH)
   Digalacturonate + H2O ⇌ 2 D-Galacturonate  (cytosol)
   Genes: SAG0347_RS118895

N-glycan degradation
1. CMP-N-acetylneuraminate:alpha-N-acetylneuraminyl-2,3-beta-D-galactoside alpha-2,8-N-acetylneuraminyltransferase (ANANBGANANT)
   CMP-N-acetyl-beta-neuraminate(2-) + alpha-N-acetylneuraminosyl-(2->3)-beta-D-galactosyl-(1->4)-beta-D-glucosylceramide(1-) ⇌ CMP + GD3 + H+  (cytosol)
   Genes: SAG0347_RS118225
2. CMP-N-acetylneuraminate:alpha-N-acetylneuraminyl-2,3-beta-D-galactoside alpha-2,8-N-acetylneuraminyltransferase (ANANGAANT)
   alpha-N-Acetylneuraminyl-2,3-beta-D-galactosyl-R + CMP-N-acetyl-beta-neuraminate(2-) ⇌ alpha-N-Acetylneuraminyl-2,8-alpha-N-acetylneuraminyl-2,3-beta-D- galactosyl-R + CMP + H+  (cytosol)
   Genes: SAG0347_RS118225

Biotin metabolism
1. biotin-carboxyl-carrier-protein:carbon-dioxide ligase (ADP-forming) (BTNCLi)
   Holocarboxylase (biotin covalent bound to Lys residue of apoC) + ATP + Bicarbonate → ADP + Carboxybiotin-carboxyl-carrier protein + H+ + phosphate  (cytosol)
   Genes: (SAG0347_RS115770 and SAG0347_RS115780 and SAG0347_RS114400 and unknown gene) or WP_001083998.1
2. Biotin synthase (BTS4), EC 2.8.1.6
   S-Adenosyl-L-methionine + Dethiobiotin + Sulfur → Biotin + 5-Deoxyadenosine + H+ + L-methionine  (cytosol)
   Genes: 1154938.3.499.peg

Atrazine degradation
1. biuret amidohydrolase (BUAMDH)
   Biuret + H2O ⇌ Allophanate + Ammonium  (cytosol)
   Genes: SAG0347_RS114895 or SAG0347_RS118755 or def [WP_001272875.1] or WP_000594935.1
2. Biuret amidohydrolase (BURTADH)
   Biuret + H2O + H+ ⇌ CO2 + Ammonium + Urea  (cytosol)
   Genes: SAG0347_RS114895 or SAG0347_RS118755 or def [WP_001272875.1] or WP_000594935.1

C5-branched dibasic acid metabolism
1. (3S)-citryl-CoA oxaloacetate-lyase (acetyl-CoA-forming) (CCOAOAAL)
   (3S)-Citryl-CoA ⇌ Acetyl-CoA + H+ + Oxaloacetate  (cytosol)
   Genes: SAG0347_RS117135 or WP_000134316.1
2. methyloxaloacetate carboxy-lyase (2-oxobutanoate-forming) (MOACL)
   2-Oxobutanoate + CO2 ⇌ H+ + Methyloxaloacetate  (cytosol)
   Genes: SAG0347_RS114940 or WP_000348822.1

Steroid metabolism
1. 3alpha,7alpha,24-trihydroxy-5beta-cholestanoyl-CoA oxidoreductase (NAD) (CE5166OR)
   25(S)-trihydroxycoprostanoyl-CoA + NAD+ ⇌ 3a,7a-Dihydroxy-5b-24-oxocholestanoyl-CoA + H+ + NADH  (cytosol)
   Genes: SAG0347_RS116320

tRNA Charging
1. glutamyl-tRNA reductase (GLUTRR), EC 1.2.1.70
   L-Glutamyl-tRNA(Glu) + H+ + NADPH → L-Glutamate 1-semialdehyde + NADP+ + tRNA (Glu)  (cytosol)
2. Glutamyl-tRNA synthetase (GLUTRS), EC 6.1.1.17
   ATP + L-glutamate + tRNA (Glu) → AMP + L-Glutamyl-tRNA(Glu) + Diphosphate  (cytosol)
   Genes: SAG0347_RS113295

Sphingolipid metabolism
1. Sphingomyelin Phosphodiesterase (HMR_0795), EC 3.1.4.12
   H2O + sphingomyelin betaine → choline phosphate(1-) + N-acylsphingosine + H+  (cytosol)
   Genes: WP_000033913.1 or SAG0347_RS119390

Bile acid synthesis
1. Propanoyl Coenzyme A C-Acyltransferase cytosolic (HMR_1710c)
   3a,7a-Dihydroxy-5b-24-oxocholestanoyl-CoA + CoA → chenodeoxycholoyl coenzyme a + Propanoyl-CoA  (cytosol)
   Genes: WP_000136503.1
2. Alcohol Dehydrogenase Bile Acid Biosynthesis (r0739)
   NAD+ + 5beta-cholestane-3alpha,7alpha,26-triol ⇌ H+ + NADH + 3alpha,7alpha-dihydroxy-5beta-cholestan-26-al  (cytosol)
   Genes: SAG0347_RS115320 or QOR44_RS07990 [WP_001200719.1] or SAG0347_RS115325

Biosynthesis of siderophore group nonribosomal peptides
1. isochorismatase (ICHORT), EC 3.3.2.1
   H2O + Isochorismate → 2,3-Dihydro-2,3-dihydroxybenzoate + Pyruvate  (cytosol)
   Genes: WP_000128170.1 or SAG0347_RS116255 or WP_000158744.1

Lipopolysaccharide biosynthesis
1. 3-deoxy-manno-octulosonate cytidylyltransferase (KDOCT2), EC 2.7.7.38
   CTP + 3-Deoxy-D-manno-2-octulosonate → CMP-3-deoxy-D-manno-octulosonate + Diphosphate  (cytosol)
   Genes: SAG0347_RS118850 or QOR44_RS09075 [WP_000664686.1]
2. dTDP-4-dehydrorhamnose reductase, reversible (TDPDRRr), EC 1.1.1.133
   dTDP-4-dehydro-6-deoxy-L-mannose(2-) + H+ + NADPH ⇌ dTDP-L-rhamnose + NADP+  (cytosol)
   Genes: SAG0347_RS120325 or SAG0347_RS120325

Histone phosphorylation
1. [Protein]-L-serine epimerase (LSERE)
   Protein serine ⇌ [Protein]-D-serine  (cytosol)
   Genes: WP_000378349.1 or SAG0347_RS115960
2. ATP:protein-L-histidine N(pi)-phosphotransferase (PHPT)
   ATP + Protein histidine → ADP + H+ + Protein N-pros-phosphohistidine  (cytosol)
   Genes: SAG0347_RS119040 or WP_000047534.1

Limonene and pinene degradation
1. cis-2-Methyl-5-isopropylhexa-2,5-dienal dehydrogenase (MIPHDDH)
   cis-2-Methyl-5-isopropylhexa-2,5-dienal + H2O + NAD+ ⇌ cis-2-Methyl-5-isopropylhexa-2,5-dienoic acid + 2 H+ + NADH  (cytosol)
   Genes: SAG0347_RS112370 or WP_000542446.1
2. trans-2-Methyl-5-isopropylhexa-2,5-dienal dehydrogenase (TMIPHDH)
   H2O + NAD+ + trans-2-Methyl-5-isopropylhexa-2,5-dienal ⇌ 2 H+ + NADH + trans-2-Methyl-5-isopropylhexa-2,5-dienoic acid  (cytosol)
   Genes: SAG0347_RS112370 or WP_000542446.1

Primary amine metabolism
1. N-Methyl-2-oxoglutaramate methylamidohydrolase (MOGMAH)
   H2O + N-Methyl-2-oxoglutaramate ⇌ 2-Oxoglutarate + methylammonium  (cytosol)
   Genes: WP_025195016.1 or WP_000231326.1 or WP_025194329.1 or WP_000392202.1 or WP_000824628.1

Citric acid cycle
1. ITP oxaloacetate carboxy lyase adding ITP phosphoenolpyruvate forming, irreversible (OAACLi)
   ITP(3-) + Oxaloacetate → CO2 + IDP(3-) + Phosphoenolpyruvate  (cytosol)
   Genes: WP_000595816.1 or SAG0347_RS112310

Unassigned
1. Oxaloacetate Decarboxylase (OAADC), EC 1.1.1.38, 1.1.1.40, 4.1.1.-, 4.1.1.3
   H+ + Oxaloacetate → CO2 + Pyruvate  (cytosol)
   Genes: SAG0347_RS114940 or WP_000348822.1
2. ATP:(R)-Glycerate 3-Phosphotransferase Ec:2.7.1.31 (r0339)
   ATP + D-glycerate → 3-Phospho-D-glycerate + ADP + H+  (cytosol)
   Genes: SAG0347_RS0110670 or SAG0347_RS114220 or WP_000869897.1

Cyanoamino acid metabolism
1. (Z)-phenylacetaldehyde-oxime hydro-lyase (PACALDOHL)
   (Z)-Phenylacetaldehyde oxime ⇌ Benzyl cyanide + H2O  (cytosol)
   Genes: WP_000625944.1 or SAG0347_RS116375

Oxidative phosphorylation
1. Inorganic Diphosphatase (PPA), EC 3.6.1.1
   H2O + Diphosphate → H+ + 2 phosphate  (cytosol)
   Genes: SAG0347_RS111390 or WP_000036016.1

Lipoate metabolism
1. RE1944 (RE1944C), EC 2.3.1.65
   ATP + Lipoate ⇌ lipoyl-AMP(1-) + Diphosphate  (cytosol)
   Genes: SAG0347_RS112350 or SAG0347_RS114635

Selenoamino acid metabolism
1. Se-Adenosylselenohomocysteine Hydrolase (SEAHCYSHYD), EC 3.3.1.1
   H2O + Se-Adenosylselenohomocysteine → Adenosine + Selenohomocysteine  (cytosol)
   Genes: WP_000158744.1 or SAG0347_RS116255 or WP_000128170.1
2. Selenate Adenylyltransferase (SELADT), EC 2.7.7.4
   ATP + H+ + selenate → Adenylylselenate + Diphosphate  (cytosol)
   Genes: WP_000802345.1

ROS detoxification
1. Superoxide Dismutase (SPODM), EC 1.15.1.1
   2 H+ + 2 superoxide → Hydrogen peroxide + O2  (cytosol)
   Genes: SAG0347_RS114195
2. hydrogen peroxide reductase (thioredoxin) (THIORDXi), EC 1.11.1.7
   Hydrogen peroxide + Reduced thioredoxin → 2 H2O + Oxidized thioredoxin  (cytosol)
   Genes: SAG0347_RS116510

Taurine and hypotaurine metabolism
1. Hypotaurine:NAD+ Oxidoreductase (r0381)
   H2O + Hypotaurine + NAD+ ⇌ H+ + NADH + Taurine  (cytosol)
   Genes: WP_000043874.1
2. L-arginine:taurine amidinotransferase (TAUAT)
   L-arginine + Taurine ⇌ Ornithine + Taurocyamine  (cytosol)
   Genes: SAG0347_RS110930 or SAG0347_RS118585 or fsa [WP_000873297.1]

Others
1. triphosphoribosyl-dephospho-CoA synthase (TPRDPCOAS)
   ATP + Dephospho-CoA + H+ ⇌ Adenine + 2-(5-triphosphoribosyl)-3-dephospho-CoA  (cytosol)
   Genes: SAG0347_RS114750 or upp [WP_000514490.1] or SAG0347_RS115890 or WP_000155913.1
2. Peptide-methionine thioredoxin-disulfide S-oxidoreductase (TRDOXOX)
   H2O + Peptide-L-methionine + Oxidized thioredoxin ⇌ Peptide-L-methionine (R)-S-oxide + Reduced thioredoxin  (cytosol)
   Genes: SAG0347_RS112995

CoA catabolism
1. ATP:Pantothenate 4-Phosphotransferase (r0679), EC 2.7.1.33
   N-[(R)-pantothenoyl]-L-cysteinate + ATP ⇌ N-((R)-4-Phosphopantothenoyl)-L-cysteine + ADP + H+  (cytosol)
   Genes: SAG0347_RS112905